lista-GEM (LabFisUFV/lista-GEM): Peroxisome
Organism: an organism or community that the file does not name
52 reactions and 18 genes.
The model file names no subsystems; reactions are grouped by the subsystem or pathway that their identifiers have in BiGG, VMH, KEGG or MetaCyc, so a group may be only a fragment of its pathway.

- 3-oxooctadecanoyl-CoA + CoA -> acetyl-CoA + palmitoyl-CoA in the peroxisome. acetyl-CoA C-acyltransferase (palmitoyl-CoA) (EC 2.3.1.16), encoded by ODQ76795.1 or ODQ70042.1 or ODQ74452.1 or ODQ76795.1 or ODQ70042.1 or ODQ73140.1 or ODQ74452.1 or ODQ76795.1. Included by getModelFromHomology
- (R)-carnitine + acetyl-CoA -> CoA + O-acetylcarnitine in the peroxisome. carnitine O-acetyltransferase (EC 2.3.1.7), encoded by ODQ76496.1. Included by getModelFromHomology
- oxygen + palmitoyl-CoA -> hexadec-2-enoyl-CoA + hydrogen peroxide in the peroxisome. acyl-CoA oxidase (hexadecanoyl-CoA) (EC 1.3.3.6), encoded by ODQ73567.1. Included by getModelFromHomology
- 3-oxohexacosanoyl-CoA + CoA -> acetyl-CoA + tetracosanoyl-CoA in the peroxisome. acetyl-CoA C-acyltransferase (tetracosanoyl-CoA) (EC 2.3.1.16), encoded by ODQ76795.1 or ODQ70042.1 or ODQ74452.1 or ODQ76795.1 or ODQ70042.1 or ODQ73140.1 or ODQ74452.1 or ODQ76795.1. Included by getModelFromHomology
- oxygen + tetracosanoyl-CoA -> hydrogen peroxide + trans-tetracos-2-enoyl-CoA in the peroxisome. acyl-CoA oxidase (tetracosanoyl-CoA) (EC 1.3.3.6), encoded by ODQ73567.1. Included by getModelFromHomology
- 3-oxopalmitoyl-CoA + CoA -> acetyl-CoA + myristoyl-CoA in the peroxisome. acetyl-CoA C-acyltransferase (myristoyl-CoA) (EC 2.3.1.16), encoded by ODQ76795.1 or ODQ70042.1 or ODQ74452.1 or ODQ76795.1 or ODQ70042.1 or ODQ73140.1 or ODQ74452.1 or ODQ76795.1. Included by getModelFromHomology
- myristoyl-CoA + oxygen -> hydrogen peroxide + trans-tetradec-2-enoyl-CoA in the peroxisome. acyl-CoA oxidase (tetradecanoyl-CoA) (EC 1.3.3.6), encoded by ODQ73567.1. Included by getModelFromHomology
- 3-oxotetradecanoyl-CoA + CoA -> acetyl-CoA + lauroyl-CoA in the peroxisome. acetyl-CoA C-acyltransferase (lauroyl-CoA) (EC 2.3.1.16), encoded by ODQ76795.1 or ODQ70042.1 or ODQ74452.1 or ODQ76795.1 or ODQ70042.1 or ODQ73140.1 or ODQ74452.1 or ODQ76795.1. Included by getModelFromHomology
- lauroyl-CoA + oxygen -> hydrogen peroxide + trans-dodec-2-enoyl-CoA in the peroxisome. acyl-CoA oxidase (dodecanoyl-CoA) (EC 1.3.3.6), encoded by ODQ73567.1. Included by getModelFromHomology
- 3-oxodecanoyl-CoA + CoA -> acetyl-CoA + octanoyl-CoA in the peroxisome. acetyl-CoA C-acyltransferase (octanoyl-CoA) (EC 2.3.1.16), encoded by ODQ76795.1 or ODQ70042.1 or ODQ74452.1 or ODQ76795.1 or ODQ70042.1 or ODQ73140.1 or ODQ74452.1 or ODQ76795.1. Included by getModelFromHomology
- octanoyl-CoA + oxygen -> hydrogen peroxide + trans-oct-2-enoyl-CoA in the peroxisome. acyl-CoA oxidase (octanoyl-CoA) (EC 1.3.3.6), encoded by ODQ73567.1. Included by getModelFromHomology
- 3-oxolauroyl-CoA + CoA -> acetyl-CoA + decanoyl-CoA in the peroxisome. acetyl-CoA C-acyltransferase (decanoyl-CoA) (EC 2.3.1.16), encoded by ODQ76795.1 or ODQ70042.1 or ODQ74452.1 or ODQ76795.1 or ODQ70042.1 or ODQ73140.1 or ODQ74452.1 or ODQ76795.1. Included by getModelFromHomology
- decanoyl-CoA + oxygen -> hydrogen peroxide + trans-dec-2-enoyl-CoA in the peroxisome. acyl-CoA oxidase (decanoyl-CoA) (EC 1.3.3.6), encoded by ODQ73567.1. Included by getModelFromHomology
- hexacosanoyl-CoA + oxygen -> hydrogen peroxide + trans-hexacos-2-enoyl-CoA in the peroxisome. acyl-CoA oxidase (hexacosanoyl-CoA) (EC 1.3.3.6), encoded by ODQ73567.1. Included by getModelFromHomology
- glyoxylate + L-alanine -> L-glycine + pyruvate in the cytoplasm. alanine glyoxylate aminotransferase (EC 2.6.1.44), encoded by ODQ70843.1. Included by getModelFromHomology
- (R)-carnitine + acetyl-CoA -> CoA + O-acetylcarnitine in the cytoplasm. carnitine O-acetyltransferase (EC 2.3.1.7), encoded by ODQ72430.1. Included by getModelFromHomology
- CoA + O-acetylcarnitine -> (R)-carnitine + acetyl-CoA in the mitochondrion. carnitine O-acetyltransferase (EC 2.3.1.7), encoded by ODQ76496.1. Included by getModelFromHomology
- 2 hydrogen peroxide -> 2 H2O + oxygen in the cytoplasm. catalase (EC 1.11.1.6), encoded by ODQ71374.1 or ODQ72377.1 or ODQ73170.1. Included by getModelFromHomology
- 2 hydrogen peroxide -> 2 H2O + oxygen in the peroxisome. catalase (EC 1.11.1.6), encoded by ODQ71374.1 or ODQ72377.1 or ODQ73170.1 or ODQ73170.1. Included by getModelFromHomology
- isocitrate + NADP(+) -> 2-oxoglutarate + CO2 + NADPH in the cytoplasm. isocitrate dehydrogenase (NADP) (EC 1.1.1.42), encoded by ODQ71238.1. Included by getModelFromHomology
- (R)-mevalonate + ATP -> (R)-5-phosphomevalonic acid + ADP + H+ in the cytoplasm. mevalonate kinase (atp) (EC 2.7.1.36), encoded by ODQ69215.1 or ODQ70612.1 or ODQ72613.1. Included by getModelFromHomology
- (R)-mevalonate + CTP -> (R)-5-phosphomevalonic acid + CDP + H+ in the cytoplasm. mevalonate kinase (ctp) (EC 2.7.1.36), encoded by ODQ69215.1 or ODQ70612.1 or ODQ72613.1. Included by getModelFromHomology
- (R)-mevalonate + GTP -> (R)-5-phosphomevalonic acid + GDP + H+ in the cytoplasm. mevalonate kinase (gtp) (EC 2.7.1.36), encoded by ODQ69215.1 or ODQ70612.1 or ODQ72613.1. Included by getModelFromHomology
- (R)-mevalonate + UTP -> (R)-5-phosphomevalonic acid + H+ + UDP in the cytoplasm. mevalonate kinase (UTP) (EC 2.7.1.36), encoded by ODQ69215.1 or ODQ70612.1 or ODQ72613.1. Included by getModelFromHomology
- H2O + NAD -> AMP + 2 H+ + NMN in the peroxisome. NAD diphosphatase (EC 3.6.1.22), encoded by ODQ76182.1. Included by getModelFromHomology
- isocitrate + NADP(+) -> 2-oxoglutarate + CO2 + NADPH in the mitochondrion. isocitrate dehydrogenase (EC 1.1.1.42), encoded by ODQ71238.1. Included by getModelFromHomology
- oxygen + palmitoleoyl-CoA(4-) -> hydrogen peroxide + trans-2,cis-9-hexadecadienoyl-CoA in the peroxisome. acyl-CoA oxidase (palmitoleoyl-CoA) (EC 1.3.3.6), encoded by ODQ73567.1. Included by getModelFromHomology
- oleoyl-CoA + oxygen -> hydrogen peroxide + trans-2,cis-9-octadecadienoyl-CoA in the peroxisome. acyl-CoA oxidase (oleoyl-CoA) (EC 1.3.3.6), encoded by ODQ73567.1. Included by getModelFromHomology
- CoA + acetoacetyl-CoA -> 2 acetyl-CoA in the peroxisome. acetyl-CoA C-acyltransferase (acetyl-CoA) (EC 2.3.1.16), encoded by ODQ76795.1 or ODQ70042.1 or ODQ74452.1 or ODQ76795.1 or ODQ70042.1 or ODQ73140.1 or ODQ74452.1 or ODQ76795.1. Included by getModelFromHomology
- CoA + 3-oxohexanoyl-CoA -> acetyl-CoA + butanoyl-CoA in the peroxisome. acetyl-CoA C-acyltransferase (butanoyl-CoA) (EC 2.3.1.16), encoded by ODQ76795.1 or ODQ70042.1 or ODQ74452.1 or ODQ76795.1 or ODQ70042.1 or ODQ73140.1 or ODQ74452.1 or ODQ76795.1. Included by getModelFromHomology
- oxygen + butanoyl-CoA -> hydrogen peroxide + but-2-enoyl-CoA in the peroxisome. acyl-CoA oxidase (butanoyl-CoA) (EC 1.3.3.6), encoded by ODQ73567.1. Included by getModelFromHomology
- CoA + 3-oxooctanoyl-CoA -> acetyl-CoA + hexanoyl-CoA in the peroxisome. acetyl-CoA C-acyltransferase (hexanoyl-CoA) (EC 2.3.1.16), encoded by ODQ76795.1 or ODQ70042.1 or ODQ74452.1 or ODQ76795.1 or ODQ70042.1 or ODQ73140.1 or ODQ74452.1 or ODQ76795.1. Included by getModelFromHomology
- oxygen + hexanoyl-CoA -> hydrogen peroxide + trans-hex-2-enoyl-CoA in the peroxisome. acyl-CoA oxidase (hexanoyl-CoA) (EC 1.3.3.6), encoded by ODQ73567.1. Included by getModelFromHomology
- CoA + 3-oxoicosanoyl-CoA -> acetyl-CoA + stearoyl-CoA in the peroxisome. acetyl-CoA C-acyltransferase (stearoyl-CoA) (EC 2.3.1.16), encoded by ODQ76795.1 or ODQ70042.1 or ODQ74452.1 or ODQ76795.1 or ODQ70042.1 or ODQ73140.1 or ODQ74452.1 or ODQ76795.1. Included by getModelFromHomology
- oxygen + stearoyl-CoA -> hydrogen peroxide + trans-octadec-2-enoyl-CoA in the peroxisome. acyl-CoA oxidase (octadecanoyl-CoA) (EC 1.3.3.6), encoded by ODQ73567.1. Included by getModelFromHomology
- CoA + 3-oxodocosanoyl-CoA -> acetyl-CoA + icosanoyl-CoA in the peroxisome. acetyl-CoA C-acyltransferase (icosanoyl-CoA) (EC 2.3.1.16), encoded by ODQ76795.1 or ODQ70042.1 or ODQ74452.1 or ODQ76795.1 or ODQ70042.1 or ODQ73140.1 or ODQ74452.1 or ODQ76795.1. Included by getModelFromHomology
- oxygen + icosanoyl-CoA -> hydrogen peroxide + trans-icos-2-enoyl-CoA in the peroxisome. acyl-CoA oxidase (icosanoyl-CoA) (EC 1.3.3.6), encoded by ODQ73567.1. Included by getModelFromHomology
- CoA + 3-oxotetracosanoyl-CoA -> acetyl-CoA + docosanoyl-CoA in the peroxisome. acetyl-CoA C-acyltransferase (docosanoyl-CoA) (EC 2.3.1.16), encoded by ODQ76795.1 or ODQ70042.1 or ODQ74452.1 or ODQ76795.1 or ODQ70042.1 or ODQ73140.1 or ODQ74452.1 or ODQ76795.1. Included by getModelFromHomology
- oxygen + docosanoyl-CoA -> hydrogen peroxide + trans-docos-2-enoyl-CoA in the peroxisome. acyl-CoA oxidase (docosanoyl-CoA) (EC 1.3.3.6), encoded by ODQ73567.1. Included by getModelFromHomology
- CoA + 3-oxo-cis-hexadec-9-enoyl-CoA -> acetyl-CoA + cis-tetradec-7-enoyl-CoA in the peroxisome. acetyl-CoA C-acyltransferase (cis-tetradec-7-enoyl-CoA) (EC 2.3.1.16), encoded by ODQ76795.1 or ODQ70042.1 or ODQ74452.1 or ODQ76795.1 or ODQ70042.1 or ODQ73140.1 or ODQ74452.1 or ODQ76795.1. Included by getModelFromHomology
- oxygen + cis-tetradec-7-enoyl-CoA -> hydrogen peroxide + trans-2,cis-7-tetradecadienoyl-CoA in the peroxisome. acyl-CoA oxidase (cis-tetradec-7-enoyl-CoA) (EC 1.3.3.6), encoded by ODQ73567.1. Included by getModelFromHomology
- CoA + 3-oxo-cis-tetradec-7-enoyl-CoA -> acetyl-CoA + cis-dodec-5-enoyl-CoA in the peroxisome. acetyl-CoA C-acyltransferase (cis-dodec-5-enoyl-CoA) (EC 2.3.1.16), encoded by ODQ76795.1 or ODQ70042.1 or ODQ74452.1 or ODQ76795.1 or ODQ70042.1 or ODQ73140.1 or ODQ74452.1 or ODQ76795.1. Included by getModelFromHomology
- oxygen + cis-dodec-5-enoyl-CoA -> hydrogen peroxide + trans-2,cis-5-dodecadienoyl-CoA in the peroxisome. acyl-CoA oxidase (cis-dodec-5-enoyl-CoA) (EC 1.3.3.6), encoded by ODQ73567.1. Included by getModelFromHomology
- CoA + 3-oxo-cis-dodec-5-enoyl-CoA -> acetyl-CoA + cis-dec-3-enoyl-CoA in the peroxisome. acetyl-CoA C-acyltransferase (cis-dec-3-enoyl-CoA) (EC 2.3.1.16), encoded by ODQ76795.1 or ODQ70042.1 or ODQ74452.1 or ODQ76795.1 or ODQ70042.1 or ODQ73140.1 or ODQ74452.1 or ODQ76795.1. Included by getModelFromHomology
- CoA + 3-oxo-cis-octadec-9-enoyl-CoA -> acetyl-CoA + cis-hexadec-7-enoyl-CoA in the peroxisome. acetyl-CoA C-acyltransferase (cis-hexadec-7-enoyl-CoA) (EC 2.3.1.16), encoded by ODQ76795.1 or ODQ70042.1 or ODQ74452.1 or ODQ76795.1 or ODQ70042.1 or ODQ73140.1 or ODQ74452.1 or ODQ76795.1. Included by getModelFromHomology
- oxygen + cis-hexadec-7-enoyl-CoA -> hydrogen peroxide + trans-2,cis-7-hexadecadienoyl-CoA in the peroxisome. acyl-CoA oxidase (cis-hexadec-7-enoyl-CoA) (EC 1.3.3.6), encoded by ODQ73567.1. Included by getModelFromHomology
- CoA + 3-oxo-cis-hexadec-7-enoyl-CoA -> acetyl-CoA + cis-tetradec-5-enoyl-CoA in the peroxisome. acetyl-CoA C-acyltransferase (cis-tetradec-5-enoyl-CoA) (EC 2.3.1.16), encoded by ODQ76795.1 or ODQ70042.1 or ODQ74452.1 or ODQ76795.1 or ODQ70042.1 or ODQ73140.1 or ODQ74452.1 or ODQ76795.1. Included by getModelFromHomology
- oxygen + cis-tetradec-5-enoyl-CoA -> hydrogen peroxide + trans-2,cis-5-tetradecadienoyl-CoA in the peroxisome. acyl-CoA oxidase (cis-tetradec-5-enoyl-CoA) (EC 1.3.3.6), encoded by ODQ73567.1. Included by getModelFromHomology
- CoA + 3-oxo-cis-tetradec-5-enoyl-CoA -> acetyl-CoA + cis-dodec-3-enoyl-CoA in the peroxisome. acetyl-CoA C-acyltransferase (cis-dodec-3-enoyl-CoA) (EC 2.3.1.16), encoded by ODQ76795.1 or ODQ70042.1 or ODQ74452.1 or ODQ76795.1 or ODQ70042.1 or ODQ73140.1 or ODQ74452.1 or ODQ76795.1. Included by getModelFromHomology
- H+ + NADPH + trans-2,trans-4-dodecadienoyl-CoA -> NADP(+) + trans-dodec-3-enoyl-CoA in the peroxisome. 2,4-dienoyl-CoA reductase (trans-2,trans-4-dodecadienoyl-CoA) (EC 1.3.1.34), encoded by ODQ70863.1 or ODQ72610.1. Included by getModelFromHomology
- isocitrate + NADP(+) -> 2-oxoglutarate + CO2 + NADPH in the peroxisome. isocitrate dehydrogenase (NADP+), peroxisomal (EC 1.1.1.42), encoded by ODQ71238.1. Included by getModelFromHomology
- H+ + NADPH + trans-2,trans-4-tetradecadienoyl-CoA -> NADP(+) + trans-tetradec-3-enoyl-CoA in the peroxisome. 2,4-dienoyl-CoA reductase (trans-2,trans-4-tetradecadienoyl-CoA) (EC 1.3.1.34), encoded by ODQ70863.1 or ODQ72610.1. Included by getModelFromHomology